Murein Recycling in an organism or community that the file does not name
Subsystem of NT5068 (franciscozorrilla/melanie_screen_GEMs), a genome-scale metabolic model of an organism or community that the file does not name. It holds 32 reactions and 13 genes.
The model file names no subsystems; reactions are grouped by the subsystem or pathway that their identifiers have in BiGG, VMH, KEGG or MetaCyc, so a group may be only a fragment of its pathway.

reaction | equation | compartment | EC | gene rule | PMID
ALAALAD: D-alanine-D-alanine dipeptidase | D-Alanyl-D-alanine + H2O -> 2 D-Alanine | cytosol | 3.4.13.22 | NZ_CP019962_1_982 | -
MDDEP3pp: Murein D,D-endopeptidase (murein5px4p) (periplasm) | H2O + Two disacharide linked murein units, pentapeptide crosslinked tetrapeptide (A2pm->D-ala) (middle of chain) -> Two linked disacharide pentapeptide and tetrapeptide murein units (uncrosslinked, middle of chain) | periplasm | - | - | -
MLDEP1pp: Murein L,D-endopeptidase (murein3px3p) (periplasm) | H2O + Two disacharide linked murein units, tripeptide crosslinked tripeptide (A2pm->A2pm) (middle of chain) -> Two linked disacharide tripeptide murein units (uncrosslinked, middle of chain) | periplasm | - | NZ_CP019962_1_2033 or NZ_CP019962_1_2101 | -
MLTGY3pp: Murein lytic transglycosylase (murein3p3p) (periplasm) | Two linked disacharide tripeptide murein units (uncrosslinked, middle of chain) -> 2 N-Acetyl-D-glucosamine(anhydrous)N-Acetylmuramyl-tripeptide | periplasm | - | - | -
AGM3PApp: N-Acetyl-D-glucosamine(anhydrous)N-Acetylmuramyl-tripeptide amidase (periplasm) | N-Acetyl-D-glucosamine(anhydrous)N-Acetylmuramyl-tripeptide + H2O -> L-alanine-D-glutamate-meso-2,6-diaminoheptanedioate + N-Acetyl-D-glucosamine(anhydrous)N-Acetylmuramic acid | periplasm | - | NZ_CP019962_1_2271 | -
3PEPTabcpp: Tripeptide (LalaDgluMdap) transport via ABC system (periplasm) | ATP [cytosol] + H2O [cytosol] + L-alanine-D-glutamate-meso-2,6-diaminoheptanedioate [periplasm] -> L-alanine-D-glutamate-meso-2,6-diaminoheptanedioate [cytosol] + ADP [cytosol] + H+ [cytosol] + Phosphate [cytosol] | several | - | (NZ_CP019962_1_2704 and NZ_CP019962_1_2705) or (NZ_CP019962_1_2703 and NZ_CP019962_1_2704 and NZ_CP019962_1_2705) or (NZ_CP019962_1_2703 and NZ_CP019962_1_2704 and NZ_CP019962_1_452) or (NZ_CP019962_1_2703 and NZ_CP019962_1_2704 and NZ_CP019962_1_522) | -
LADGMDH: L-alanyl-gamma-D-glutamyl-meso-diaminopimelate hydrolase | L-alanine-D-glutamate-meso-2,6-diaminoheptanedioate + H2O -> Meso-2,6-Diaminoheptanedioate + L-alanine-D-glutamate | cytosol | - | - | -
ALAGLUE: L-alanyl-gamma-glutamate epimerase | L-alanine-D-glutamate <-> L-alanine-L-glutamate | cytosol | 5.1.1.20 | NZ_CP019962_1_2706 | -
LALGP: L-alanyl-gamma-L-glutamate peptidase | L-alanine-L-glutamate + H2O -> L-Alanine + L-Glutamate | cytosol | 3.4.13.18 | NZ_CP019962_1_2740 | -
UM3PL: UDP-N-acetylmuramate:L-alanyl-gamma-D-glutamyl-meso-diaminopimelate ligase | L-alanine-D-glutamate-meso-2,6-diaminoheptanedioate + ATP + UDP-N-acetylmuramate -> ADP + H+ + Phosphate + UDP-N-acetylmuramoyl-L-alanyl-D-gamma-glutamyl-meso-2,6-diaminopimelate | cytosol | - | - | -
AGMt2pp: GlcNAc-anhMurNAc transport in via proton symport (periplasm) | N-Acetyl-D-glucosamine(anhydrous)N-Acetylmuramic acid [periplasm] + H+ [periplasm] -> N-Acetyl-D-glucosamine(anhydrous)N-Acetylmuramic acid [cytosol] + H+ [cytosol] | several | - | - | -
AGMH: N-Acetyl-D-glucosamine(anhydrous)N-Acetylmuramyl beta -1,4-N-acetylglucosaminidase | N-Acetyl-D-glucosamine(anhydrous)N-Acetylmuramic acid + H2O -> N-Acetyl-D-glucosamine + 1,6-anhydrous-N-Acetylmuramate | cytosol | - | NZ_CP019962_1_1362 | -
ACGAMK: N-acetylglucosamine kinase | N-Acetyl-D-glucosamine + ATP -> N-Acetyl-D-glucosamine 6-phosphate + ADP + H+ | cytosol | 2.7.1.59 | - | -
ANHMK: 1,6-anhydrous-N-Acetylmuramate kinase | 1,6-anhydrous-N-Acetylmuramate + ATP + H2O -> N-acetylmuramate 6-phosphate + ADP + H+ | cytosol | - | - | -
AGM3Pt2pp: GlcNAc-anhMurNAc tripeptide transport in via proton symport (periplasm) | N-Acetyl-D-glucosamine(anhydrous)N-Acetylmuramyl-tripeptide [periplasm] + H+ [periplasm] -> N-Acetyl-D-glucosamine(anhydrous)N-Acetylmuramyl-tripeptide [cytosol] + H+ [cytosol] | several | - | - | -
AGM3PA: N-Acetyl-D-glucosamine(anhydrous)N-Acetylmuramyl-tripeptide amidase | N-Acetyl-D-glucosamine(anhydrous)N-Acetylmuramyl-tripeptide + H2O -> L-alanine-D-glutamate-meso-2,6-diaminoheptanedioate + N-Acetyl-D-glucosamine(anhydrous)N-Acetylmuramic acid | cytosol | - | NZ_CP019962_1_2271 | -
AGM3PH: N-Acetyl-D-glucosamine(anhydrous)N-Acetylmuramyl-tripeptide beta -1,4-N-acetylglucosaminidase | N-Acetyl-D-glucosamine(anhydrous)N-Acetylmuramyl-tripeptide + H2O -> N-Acetyl-D-glucosamine + 1,6-anhydrous-N-Acetylmuramyl-tripeptide | cytosol | - | NZ_CP019962_1_1362 | -
AM3PA: Anhydrous-N-Acetylmuramyl-tripeptide amidase | 1,6-anhydrous-N-Acetylmuramyl-tripeptide + H2O -> L-alanine-D-glutamate-meso-2,6-diaminoheptanedioate + 1,6-anhydrous-N-Acetylmuramate | cytosol | - | NZ_CP019962_1_2271 | -
MLDEP2pp: Murein L,D-endopeptidase (murein5px3p) (periplasm) | H2O + Two disacharide linked murein units, pentapeptide corsslinked tripeptide (A2pm->A2pm) (middle of chain) -> Two linked disacharide pentapeptide and tripeptide murein units (uncrosslinked, middle of chain) | periplasm | - | NZ_CP019962_1_2033 or NZ_CP019962_1_2101 | -
MLTGY1pp: Murein lytic transglycosylase (murein4p4p) (periplasm) | Two linked disacharide tetrapeptide murein units (uncrosslinked, middle of chain) -> 2 N-Acetyl-D-glucosamine(anhydrous)N-Acetylmuramyl-tetrapeptide | periplasm | - | - | -
AGM4PApp: N-Acetyl-D-glucosamine(anhydrous)N-Acetylmuramyl-tetrapeptide amidase (periplasm) | N-Acetyl-D-glucosamine(anhydrous)N-Acetylmuramyl-tetrapeptide + H2O -> L-alanine-D-glutamate-meso-2,6-diaminoheptanedioate-D-alanine + N-Acetyl-D-glucosamine(anhydrous)N-Acetylmuramic acid | periplasm | - | NZ_CP019962_1_2271 | -
4PEPTabcpp: Tetrapeptide (LalaDgluMdapDala) transport via ABC system (periplasm) | ATP [cytosol] + H2O [cytosol] + L-alanine-D-glutamate-meso-2,6-diaminoheptanedioate-D-alanine [periplasm] -> L-alanine-D-glutamate-meso-2,6-diaminoheptanedioate-D-alanine [cytosol] + ADP [cytosol] + H+ [cytosol] + Phosphate [cytosol] | several | - | (NZ_CP019962_1_2704 and NZ_CP019962_1_2705) or (NZ_CP019962_1_2703 and NZ_CP019962_1_2704 and NZ_CP019962_1_2705) or (NZ_CP019962_1_2703 and NZ_CP019962_1_2704 and NZ_CP019962_1_452) or (NZ_CP019962_1_2703 and NZ_CP019962_1_2704 and NZ_CP019962_1_522) | -
4PCP: Tetrapeptide L,D-carboxypeptidase | L-alanine-D-glutamate-meso-2,6-diaminoheptanedioate-D-alanine + H2O -> L-alanine-D-glutamate-meso-2,6-diaminoheptanedioate + D-Alanine | cytosol | - | NZ_CP019962_1_543 | -
UM4PL: UDP-N-acetylmuramate:L-alanyl-gamma-D-glutamyl-meso-diaminopimelate-D-alanine ligase | L-alanine-D-glutamate-meso-2,6-diaminoheptanedioate-D-alanine + ATP + UDP-N-acetylmuramate -> ADP + H+ + Phosphate + UDP-N-acetylmuramoyl-L-alanyl-D-gamma-glutamyl-meso-2,6-diaminopimelate-D-alanine | cytosol | - | - | -
UM4PCP: UDP-N-acetylmuramoyl-L-alanyl-D-gamma-glutamyl-meso-2,6-diaminopimelate-D-alanine L,D-carboxypeptidase | H2O + UDP-N-acetylmuramoyl-L-alanyl-D-gamma-glutamyl-meso-2,6-diaminopimelate-D-alanine -> D-Alanine + UDP-N-acetylmuramoyl-L-alanyl-D-gamma-glutamyl-meso-2,6-diaminopimelate | cytosol | - | NZ_CP019962_1_543 | -
AGM4Pt2pp: GlcNAc-anhMurNAc tetrapeptide transport in via proton symport (periplasm) | N-Acetyl-D-glucosamine(anhydrous)N-Acetylmuramyl-tetrapeptide [periplasm] + H+ [periplasm] -> N-Acetyl-D-glucosamine(anhydrous)N-Acetylmuramyl-tetrapeptide [cytosol] + H+ [cytosol] | several | - | - | -
AGM4PA: N-Acetyl-D-glucosamine(anhydrous)N-Acetylmuramyl-tetrapeptide amidase | N-Acetyl-D-glucosamine(anhydrous)N-Acetylmuramyl-tetrapeptide + H2O -> L-alanine-D-glutamate-meso-2,6-diaminoheptanedioate-D-alanine + N-Acetyl-D-glucosamine(anhydrous)N-Acetylmuramic acid | cytosol | - | NZ_CP019962_1_2271 | -
AGM4PCP: N-Acetyl-D-glucosamine(anhydrous)N-Acetylmuramyl-tetrapeptide L,D-carboxypeptidase | N-Acetyl-D-glucosamine(anhydrous)N-Acetylmuramyl-tetrapeptide + H2O -> D-Alanine + N-Acetyl-D-glucosamine(anhydrous)N-Acetylmuramyl-tripeptide | cytosol | - | NZ_CP019962_1_543 | -
AGM4PH: N-Acetyl-D-glucosamine(anhydrous)N-Acetylmuramyl-tetrapeptide beta -1,4-N-acetylglucosaminidase | N-Acetyl-D-glucosamine(anhydrous)N-Acetylmuramyl-tetrapeptide + H2O -> N-Acetyl-D-glucosamine + 1,6-anhydrous-N-Acetylmuramyl-tetrapeptide | cytosol | - | NZ_CP019962_1_1362 | -
AM4PA: Anhydrous-N-Acetylmuramyl-tetrapeptide amidase | 1,6-anhydrous-N-Acetylmuramyl-tetrapeptide + H2O -> L-alanine-D-glutamate-meso-2,6-diaminoheptanedioate-D-alanine + 1,6-anhydrous-N-Acetylmuramate | cytosol | - | NZ_CP019962_1_2271 | -
AM4PCP: Anhydrous-N-Acetylmuramyl-tetrapeptide L,D-carboxypeptidase | 1,6-anhydrous-N-Acetylmuramyl-tetrapeptide + H2O -> D-Alanine + 1,6-anhydrous-N-Acetylmuramyl-tripeptide | cytosol | - | NZ_CP019962_1_543 | -
MLTGY2pp: Murein lytic transglycosylase (murein4p3p) (periplasm) | Two linked disacharide tetrapeptide and tripeptide murein units (uncrosslinked, middle of chain) -> N-Acetyl-D-glucosamine(anhydrous)N-Acetylmuramyl-tripeptide + N-Acetyl-D-glucosamine(anhydrous)N-Acetylmuramyl-tetrapeptide | periplasm | - | - | -

Genes: NZ_CP019962_1_2704, NZ_CP019962_1_2705, NZ_CP019962_1_2703, NZ_CP019962_1_452, NZ_CP019962_1_522, NZ_CP019962_1_543, NZ_CP019962_1_2271, NZ_CP019962_1_1362, NZ_CP019962_1_982, NZ_CP019962_1_2706, NZ_CP019962_1_2740, NZ_CP019962_1_2033, NZ_CP019962_1_2101